One subsystem of M13_S155.asm1 (Gibbons-Lab/2023_cdiff_venturelli), a genome-scale metabolic model of an organism or community that the file does not name: 10 reactions and 18 genes.
The model file names no subsystems; reactions are grouped by the subsystem or pathway that their identifiers have in BiGG, VMH, KEGG or MetaCyc, so a group may be only a fragment of its pathway.

reaction | equation | compartment | EC | gene rule | PMID
Aspartate kinase | L-Aspartate + ATP ⇌ 4-Phospho-L-aspartate + ADP | cytosol | 2.7.2.4 | M13_S155_k141_103_31 or M13_S155_k141_105_186 or M13_S155_k141_84_74 | -
Aspartate-semialdehyde dehydrogenase | L-Aspartate 4-semialdehyde + Nicotinamide adenine dinucleotide phosphate + Phosphate ⇌ 4-Phospho-L-aspartate + H+ + Nicotinamide adenine dinucleotide phosphate - reduced | cytosol | 1.2.1.11 | M13_S155_k141_53_49 | -
Diaminopimelate epimerase | LL-2,6-Diaminoheptanedioate ⇌ Meso-2,6-Diaminoheptanedioate | cytosol | 5.1.1.7 | M13_S155_k141_84_39 | -
Diaminopimelate decarboxylase | Meso-2,6-Diaminoheptanedioate + H+ → CO2 + L-Lysine | cytosol | 4.1.1.20 | M13_S155_k141_103_32 or M13_S155_k141_7_14 | -
Homoserine dehydrogenase (NADPH) | L-Homoserine + Nicotinamide adenine dinucleotide phosphate ⇌ L-Aspartate 4-semialdehyde + H+ + Nicotinamide adenine dinucleotide phosphate - reduced | cytosol | 1.1.1.3 | M13_S155_k141_119_40 or M13_S155_k141_144_143 | -
Dihydrodipicolinate synthase | L-Aspartate 4-semialdehyde + Pyruvate → 2,3-Dihydrodipicolinate + 2 H2O + H+ | cytosol | - | M13_S155_k141_43_117 or M13_S155_k141_53_48 or M13_S155_k141_53_50 or M13_S155_k141_93_73 | -
Dihydrodipicolinate reductase (NADPH) | 2,3-Dihydrodipicolinate + H+ + Nicotinamide adenine dinucleotide phosphate - reduced → Nicotinamide adenine dinucleotide phosphate + 2,3,4,5-Tetrahydrodipicolinate | cytosol | 1.3.1.26 | M13_S155_k141_53_51 or M13_S155_k141_53_54 | -
Homoserine kinase | ATP + L-Homoserine → ADP + H+ + O-Phospho-L-homoserine | cytosol | 2.7.1.39 | M13_S155_k141_143_40 | -
Threonine synthase | H2O + O-Phospho-L-homoserine → Phosphate + L-Threonine | cytosol | 4.2.3.1 | M13_S155_k141_143_39 | -
Threonine aldolase | L-Threonine → Acetaldehyde + Glycine | cytosol | 4.1.2.48, 4.1.2.5 | M13_S155_k141_84_40 | -

Subsystem: Threonine and Lysine Metabolism